glycolysis II (from fructose 6-phosphate) in Turicimonas muris
Subsystem of YL45 (AGStecher/OMM12-Resource), a genome-scale metabolic model of Turicimonas muris. It holds 15 reactions and 8 genes.

- H2O + Pyruvate + ATP -> Phosphate + 3 H+ + AMP + Phosphoenolpyruvate in the cytosol. ATP:pyruvate,water phosphotransferase (EC 2.7.9.2), encoded by QQQ97135_1.
- 2-Phospho-D-glycerate <-> H2O + Phosphoenolpyruvate in the cytosol. 2-phospho-D-glycerate hydro-lyase (phosphoenolpyruvate-forming) (EC 4.2.1.11), encoded by QQQ96706_1.
- H2O + D-fructose-1,6-bisphosphate -> Phosphate + D-fructose-6-phosphate in the cytosol. D-Fructose-1,6-bisphosphate 1-phosphohydrolase (EC 3.1.3.11), encoded by QQQ97471_1.
- D-fructose-1,6-bisphosphate <-> Glycerone-phosphate + Glyceraldehyde3-phosphate in the cytosol. D-fructose-1,6-bisphosphate D-glyceraldehyde-3-phosphate-lyase (glycerone-phosphate-forming) (EC 4.1.2.13, 4.1.2.7), encoded by QQQ96304_1.
- Glyceraldehyde3-phosphate <-> Glycerone-phosphate in the cytosol. D-glyceraldehyde-3-phosphate aldose-ketose-isomerase (EC 5.3.1.1), encoded by QQQ96803_1.
- Sedoheptulose 1,7-bisphosphate <-> Glycerone-phosphate + D-Erythrose4-phosphate in the cytosol. Sedoheptulose 1,7-bisphosphate D-glyceraldehyde-3-phosphate-lyase (EC 4.1.2.13, 4.1.2.7), encoded by QQQ96304_1.
- D-fructose-1-phosphate <-> Glycerone-phosphate + D-Glyceraldehyde in the cytosol. D-Fructose 1-phosphate D-glyceraldehyde-3-phosphate-lyase (EC 4.1.2.13, 4.1.2.7), encoded by QQQ96304_1.
- 1,6-di-O-phosphonato-beta-D-fructofuranose <-> Glycerone-phosphate + Glyceraldehyde3-phosphate in the cytosol. beta-D-fructose-1,6-bisphosphate D-glyceraldehyde-3-phosphate-lyase (glycerone-phosphate-forming) (EC 4.1.2.13, 4.1.2.7), encoded by QQQ96304_1.
- Phosphate + NAD + Glyceraldehyde3-phosphate <-> H+ + NADH + 1,3-Bisphospho-D-glycerate in the cytosol. D-Glyceraldehyde-3-phosphate:NAD+ oxidoreductase(phosphorylating) (EC 1.2.1.12), encoded by QQQ97441_1.
- ATP + 3-Phosphoglycerate <-> ADP + 1,3-Bisphospho-D-glycerate in the cytosol. ATP:3-phospho-D-glycerate 1-phosphotransferase (EC 2.7.2.3), encoded by QQQ97440_1.
- H2O + DPG -> Phosphate + 2 H+ + 3-Phosphoglycerate in the cytosol. 2,3-bisphospho-D-glycerate 2-phosphohydrolase (EC 5.4.2.11, 3.1.3.13), encoded by QQQ97756_1.
- 2-Phospho-D-glycerate <-> 3-Phosphoglycerate in the cytosol. 2-Phospho-D-glycerate 2,3-phosphomutase (EC 5.4.2.11, 3.1.3.13), encoded by QQQ97756_1.
- 3-Phospho-D-erythronate <-> H2O + Phosphoenol-4-deoxy-3-tetrulosonate in the cytosol. 3-Phospho-D-erythronate hydro-lyase (EC 4.2.1.11), encoded by QQQ96706_1.
- H2O + 1,6-di-O-phosphonato-beta-D-fructofuranose -> Phosphate + 6-O-phosphonato-beta-D-fructofuranose in the cytosol. beta-D-Fructose 1,6-bisphosphate 1-phosphohydrolase (EC 3.1.3.11), encoded by QQQ97471_1.
- H2O + 1,6-di-O-phosphonato-beta-D-fructofuranose -> Phosphate + D-fructose-6-phosphate in the cytosol. Fructose-bisphosphatase (EC 3.1.3.11), encoded by QQQ97471_1.